blankName (saracardoso/Metabolic_Models): Pyruvate metabolism
Organism: Homo sapiens
33 reactions and 47 genes.

- acetaldehyde + H2O + NAD+ → acetate + 2 H+ + NADH in the cytosol. MAR01568 (EC 1.2.1.4, 1.2.1.5), encoded by ALDH3B1 or ALDH3A1 or ALDH3B2 or ALDH1A3. PMID 11790142, 2060039, 2549038, 4387261, 8155713, 8328987. Rhea 25295, 25294; KEGG R00710; MetaNetX MNXR95749. Closed in the default model.
- malate + NAD+ → CO2 + NADH + pyruvate in the mitochondria. MAR04087 (EC 1.1.1.38, 1.1.1.39), encoded by ME2 or ME3. PMID 15989682, 16171388, 4407365, 4778267, 7757881, 8106447. KEGG R00214; MetaNetX MNXR101446. Closed in the default model.
- ATP + HCO3- + pyruvate → ADP + H+ + OAA + Pi in the mitochondria. MAR04143 (EC 6.4.1.1), encoded by PC. PMID 12437512, 7918683. Rhea 20845, 20844; KEGG R00344; MetaNetX MNXR102391.
- GTP + OAA → CO2 + GDP + PEP in the mitochondria. MAR04103 (EC 4.1.1.32), encoded by PCK2. PMID 11851336, 14505680, 728402, 8325643, 8645161. Rhea 10389, 10388; KEGG R00431; MetaNetX MNXR102487. Closed in the default model.
- H+ + NADH + pyruvate → L-lactate + NAD+ in the mitochondria. MAR04280 (EC 1.1.1.27), encoded by LDHB or LDHA or UEVLD or LDHC or LDHAL6A or LDHAL6B. PMID 12042361, 17045662, 7449128, 9927705, 18253497. KEGG R00703; MetaNetX MNXR101040. Closed in the default model.
- malate + NADP+ → CO2 + NADPH + pyruvate in the cytosol. MAR04089 (EC 1.1.1.38, 1.1.1.40), encoded by RWDD2A or ME1. PMID 15989682, 16171388, 1935931, 4407365, 4778267, 7757881, 8106447. KEGG R00216; MetaNetX MNXR101443. Closed in the default model.
- D-lactate + NAD+ ⇌ H+ + NADH + pyruvate in the cytosol. MAR08512 (EC 1.1.2.4), encoded by LDHD. KEGG R00704; MetaNetX MNXR101037.
- malate + NADP+ → CO2 + NADPH + pyruvate in the mitochondria. MAR04091 (EC 1.1.1.38, 1.1.1.40), encoded by ME2 or ME3. PMID 15989682, 16171388, 1935931, 4407365, 4778267, 7757881, 8106447. KEGG R00216; MetaNetX MNXR101443. Closed in the default model.
- acetyl-CoA + H2O → acetate + CoA + H+ in the cytosol. MAR04093 (EC 3.1.2.1), encoded by ACOT12. PMID 11322891, 12545200, 16951743, 34392, 6151837, 7696329. Rhea 20290, 20289; KEGG R00227; MetaNetX MNXR95363. Closed in the default model.
- acetyl-CoA + H2O → acetate + CoA + H+ in the mitochondria. MAR04095 (EC 3.1.2.1), encoded by ACOT12. PMID 11322891, 12545200, 16951743, 34392, 6151837, 7696329. Rhea 20290, 20289; KEGG R00227; MetaNetX MNXR95363. Closed in the default model.
- GTP + OAA → CO2 + GDP + PEP in the cytosol. MAR04101 (EC 4.1.1.32), encoded by PCK1. PMID 11851336, 14505680, 728402, 8325643, 8645161. Rhea 10389, 10388; KEGG R00431; MetaNetX MNXR102487. Closed in the default model.
- CDP + H+ + PEP → CTP + pyruvate in the cytosol. MAR04193 (EC 2.7.1.40), encoded by PKM or PKLR. PMID 1009117, 7154942. Rhea 56954, 56952; KEGG R00572; MetaNetX MNXR103373.
- acetone + H+ + NADPH + O2 → H2O + hydroxyacetone + NADP+ in the cytosol. MAR08498, encoded by CYP2E1. MetaNetX MNXR95423. Closed in the default model.
- H+ + hydroxyacetone + NADPH + O2 → 2 H2O + methylglyoxal + NADP+ in the cytosol. MAR08499, encoded by CYP2E1. MetaNetX MNXR95422. Closed in the default model.
- GSH + methylglyoxal → (R)-S-lactoylglutathione in the cytosol. MAR03853 (EC 4.4.1.5), encoded by GLO1 or GLOD4. Rhea 19071, 19069; KEGG R02530; MetaNetX MNXR100355.
- (R)-S-lactoylglutathione + H2O → D-lactate + GSH + H+ in the cytosol. MAR03857 (EC 3.1.2.6), encoded by HAGH or HAGHL. KEGG R01736; MetaNetX MNXR100353.
- D-lactate [cytosol] + 2 ferricytochrome C [mitochondria] → 2 ferrocytochrome C [mitochondria] + 2 H+ [cytosol] + pyruvate [cytosol]. MAR03859 (EC 1.1.2.4), encoded by LDHD or CYB5D1. KEGG R00197; MetaNetX MNXR106428. Closed in the default model.
- (R)-S-lactoylglutathione + H+ + NADH ⇌ D-lactaldehyde + GSH + NAD+ in the cytosol. MAR08502 (EC 1.1.1.1), encoded by ADHFE1 or ADH6 or ADH1A or ADH7 or ADH1B or ADH5 or ADH4 or ADH1C. KEGG R03082; MetaNetX MNXR101009.
- D-lactaldehyde + H2O + NAD+ → D-lactate + 2 H+ + NADH in the cytosol. MAR08504 (EC 1.2.1.3), encoded by ALDH3A2 or ALDH2 or ALDH1B1 or ALDH9A1 or ALDH7A1. KEGG R01735; MetaNetX MNXR101019. Closed in the default model.
- D-lactaldehyde + H+ + NADPH → NADP+ + propane-1,2-diol in the cytosol. MAR08509 (EC 1.1.1.21, 1.1.1.2), encoded by AKR7A2 or AKR1B1 or AKR1A1. MetaNetX MNXR103108.
- NAD+ + propane-1,2-diol → D-lactaldehyde + H+ + NADH in the cytosol. MAR08507, encoded by ADHFE1 or ADH6 or PTGR3 or ADH1A or ADH7 or ADH1B or ADH5 or ADH4 or ADH1C. MetaNetX MNXR95713. Closed in the default model.
- NAD+ + propane-1,2-diol → H+ + lactaldehyde + NADH in the cytosol. MAR08508, encoded by ADHFE1 or ADH6 or PTGR3 or ADH1A or ADH7 or ADH1B or ADH5 or ADH4 or ADH1C. MetaNetX MNXR95714. Closed in the default model.
- H+ + lactaldehyde + NADPH → NADP+ + propane-1,2-diol in the cytosol. MAR03855 (EC 1.1.1.21), encoded by AKR1B1 or AKR1B10. KEGG R02577; MetaNetX MNXR107414. Closed in the default model.
- H2O + lactaldehyde + NAD+ → 2 H+ + L-lactate + NADH in the cytosol. MAR08503 (EC 1.2.1.4, 1.2.1.5), encoded by ALDH3B1 or ALDH3A2 or ALDH3A1 or ALDH3B2 or ALDH9A1 or ALDH7A1 or ALDH1A3. MetaNetX MNXR101018. Closed in the default model.
- 2 ferricytochrome C [mitochondria] + L-lactate [cytosol] → 2 ferrocytochrome C [mitochondria] + 2 H+ [cytosol] + pyruvate [cytosol]. MAR08514 (EC 1.1.2.4), encoded by LDHD or CYB5D1. KEGG R00196. Closed in the default model.
- H+ + methylglyoxal + NADH → lactaldehyde + NAD+ in the cytosol. MAR03854 (EC 1.1.1.21), encoded by AKR1B1 or AKR1B10. KEGG R02531; MetaNetX MNXR95715. Closed in the default model.
- H+ + methylglyoxal + NADPH → hydroxyacetone + NADP+ in the cytosol. MAR08497 (EC 1.1.1.21, 1.1.1.2), encoded by AKR7A2 or AKR1B1 or AKR1A1. Rhea 27988, 27986; KEGG R02528; MetaNetX MNXR95788.
- H+ + hydroxyacetone + NADPH → NADP+ + propane-1,2-diol in the cytosol. MAR08500 (EC 1.1.1.21, 1.1.1.2), encoded by AKR7A2 or AKR1B1 or AKR1A1. MetaNetX MNXR95789.
- H+ + methylglyoxal + NADPH → D-lactaldehyde + NADP+ in the cytosol. MAR08501 (EC 1.1.1.79, 1.1.1.81), encoded by GRHPR. MetaNetX MNXR101007.
- H2O + lactaldehyde + NAD+ → 2 H+ + L-lactate + NADH in the mitochondria. MAR08506 (EC 1.2.1.3), encoded by ALDH3A2 or ALDH2 or ALDH1B1 or ALDH9A1 or ALDH7A1. MetaNetX MNXR101018. Closed in the default model.
- (R)-S-lactoylglutathione + H2O → D-lactate + GSH + H+ in the mitochondria. MAR08511 (EC 3.1.2.6), encoded by HAGH or HAGHL. KEGG R01736; MetaNetX MNXR100353.
- DHAP → methylglyoxal + Pi in the cytosol. MAR08516, encoded by AUH. Rhea 17938, 17937; KEGG R01016; MetaNetX MNXR101551. Closed in the default model.
- GAP → methylglyoxal + Pi in the cytosol. MAR08517 (EC 4.2.3.3), no gene assigned. KEGG R01016; MetaNetX MNXR101551, MNXR101552. Closed in the default model.

Genes: ALDH3B1, ALDH3A1, ALDH3B2, ALDH1A3, GLO1, GLOD4, AKR1B1, AKR1B10, HAGH, HAGHL, LDHD, CYB5D1, ME2, ME3, RWDD2A, ME1, ACOT12, PCK1, PCK2, PC, PKM, PKLR, AKR7A2, AKR1A1, CYP2E1, GRHPR, ADHFE1, ADH6, ADH1A, ADH7, ADH1B, ADH5, ADH4, ADH1C, ALDH3A2, ALDH9A1, ALDH7A1, ALDH2, ALDH1B1, PTGR3, AUH, LDHB, LDHA, UEVLD, LDHC, LDHAL6A, LDHAL6B